One subsystem of SRR9205972.asm1 (Gibbons-Lab/2021_microbiome_course_data), a genome-scale metabolic model of an organism or community that the file does not name: 4 reactions and 3 genes.
The model file names no subsystems; reactions are grouped by the subsystem or pathway that their identifiers have in BiGG, VMH, KEGG or MetaCyc, so a group may be only a fragment of its pathway.

- Geranylgeranyl diphosphate + Isopentenyl diphosphate → All trans Pentaprenyl diphosphate + Diphosphate in the cytosol. Geranylgeranyltranstransferase (EC 2.5.1.81), encoded by k141_5_37 or k141_69_60.
- Isopentenyl diphosphate + All trans Pentaprenyl diphosphate → All trans Hexaprenyl diphosphate + Diphosphate in the cytosol. Trans pentaprenyltranstransferase (EC 2.5.1.-), encoded by k141_69_60.
- 2-C-methyl-D-erythritol 2,4-cyclodiphosphate + Reduced ferredoxin + H+ ⇌ Oxidized ferredoxin + 1-hydroxy-2-methyl-2-(E)-butenyl 4-diphosphate + H2O in the cytosol. MECDPDH4E, encoded by k141_5_46.
- 2-C-methyl-D-erythritol 2,4-cyclodiphosphate + NADPH → 1-hydroxy-2-methyl-2-(E)-butenyl 4-diphosphate + H2O + NADP+ in the cytosol. 2C-methyl-D-erythritol 2,4 cyclodiphosphate dehydratase, encoded by k141_5_46.

Subsystem: Terpenoid backbone biosynthesis